Path2Models BMID000000141758: Ether lipid metabolism
Organism: Bradyrhizobium sp. (strain BTAi1 / ATCC BAA-1182)
2 reactions and 3 genes.
The model assigns no subsystems; reactions are grouped by the KEGG pathway of their KEGG reaction, so a group may be only a fragment of its pathway. Arrows are two-way because the pipeline did not curate directions.

reaction | equation | compartment | EC | gene rule | PMID
MNXR17265_i: Plasmenylethanolamine ethanolamine phosphohydrolase | H(+) + phosphoethanolamine + 1-O-(alk-1-enyl)-2-O-acylglycerol ⇌ 1-(alk-1-enyl)-2-acyl-sn-glycero-3-phosphoethanolamine + H2O | intracellular | 3.1.4.3 | BBta_1163 or BBta_1275 or BBta_6264 | -
MNXR17268_i: R07384 | H(+) + 1-(alk-1-enyl)-2-acyl-sn-glycero-3-phosphoethanolamine + CMP ⇌ 1-O-(alk-1-enyl)-2-O-acylglycerol + CDP-ethanolamine(1-) | intracellular | 2.7.8.1 | BBta_1163 or BBta_1275 or BBta_6264 | -

Genes: BBta_1163, BBta_1275, BBta_6264